AGORA 1.03 Enterococcus sp. 7L76: Phenylalanine metabolism
Organism: Enterococcus sp. 7L76
10 reactions and 10 genes.

reaction | equation | compartment | EC | gene rule | PMID
DDPA: 3-deoxy-D-arabino-heptulosonate 7-phosphate synthetase | D-Erythrose 4-phosphate + H2O + Phosphoenolpyruvate → 2-Dehydro-3-deoxy-D-arabino-heptonate 7-phosphate + phosphate | cytosol | 2.5.1.54 | 657310.3.peg.2823 | -
DHQS: 3-dehydroquinate synthase | 2-Dehydro-3-deoxy-D-arabino-heptonate 7-phosphate → 3-Dehydroquinate + phosphate | cytosol | 4.2.3.4 | 657310.3.peg.2824 | -
DHQTi: 3-dehydroquinate dehydratase, irreversible | 3-Dehydroquinate → 3-Dehydroshikimate + H2O | cytosol | 4.2.1.10 | 657310.3.peg.154 | -
SHK3Dr: shikimate dehydrogenase | 3-Dehydroshikimate + H+ + NADPH ⇌ NADP+ + Shikimate | cytosol | 1.1.1.25, 1.1.1.282 | 657310.3.peg.2822 | -
SHKK: shikimate kinase | ATP + Shikimate → ADP + H+ + Shikimate 5-phosphate | cytosol | 2.7.1.71 | 657310.3.peg.2828 | -
PSCVT: 3-phosphoshikimate 1-carboxyvinyltransferase | Phosphoenolpyruvate + Shikimate 5-phosphate ⇌ 5-O-(1-Carboxyvinyl)-3-phosphoshikimate + phosphate | cytosol | 2.5.1.19 | 657310.3.peg.2827 | -
CHORS: chorismate synthase | 5-O-(1-Carboxyvinyl)-3-phosphoshikimate → chorismate + phosphate | cytosol | 4.2.3.5 | 657310.3.peg.2825 | -
CHORM: chorismate mutase | chorismate → Prephenate | cytosol | 5.4.99.5 | 657310.3.peg.2829 | -
LARGNAT: L-arogenate:2-oxoglutarate aminotransferase | L-Arogenate + Oxaloacetate ⇌ L-aspartate(1-) + Prephenate | cytosol | - | 657310.3.peg.1902 | -
PPNDH: prephenate dehydratase | H+ + Prephenate → CO2 + H2O + keto-phenylpyruvate | cytosol | 4.2.1.51, 4.2.1.91 | 657310.3.peg.2829 and 657310.3.peg.2830 | -

Genes: 657310.3.peg.2829, 657310.3.peg.2825, 657310.3.peg.2823, 657310.3.peg.2824, 657310.3.peg.154, 657310.3.peg.1902, 657310.3.peg.2830, 657310.3.peg.2827, 657310.3.peg.2822, 657310.3.peg.2828